Bacillus_subtilis_subsp__subtilis_str__168_SEED_model (cdanielmachado/carveme_paper): Cysteine and methionine metabolism
Organism: Bacillus subtilis
31 reactions and 30 genes.
The model file names no subsystems; reactions are grouped by the subsystem or pathway that their identifiers have in BiGG, VMH, KEGG or MetaCyc, so a group may be only a fragment of its pathway.

reaction | equation | compartment | EC | gene rule | PMID
acetyl CoA L serine O acetyltransferase | Acetyl-CoA + L-Serine -> CoA + O-Acetyl-L-serine | cytosol_0 | 2.3.1.30 | cysE | -
O3 acetyl L serine hydrogen sulfide 2 amino 2 carboxyethyltransferase | H2S + O-Acetyl-L-serine -> Acetate + L-Cysteine | cytosol_0 | 2.5.1.47, 2.5.1.65 | cysK or ytkP | -
O-Acetyl-L-homoserine succinate-lyase (adding cysteine) | L-Cysteine + O-Acetyl-L-homoserine <-> Acetate + H+ + Cystathionine | cytosol_0 | 2.5.1.48 | metI | -
L Cysteine hydrogen sulfide lyase deaminating pyruvate forming | H2O + L-Cysteine -> NH3 + Pyruvate + H+ + H2S | cytosol_0 | 4.1.99.1, 4.4.1.1, 4.4.1.28 | mccB or (patB or metC) | -
D cysteine sulfide lyase deaminating pyruvate forming | H2O + D-Cysteine <-> NH3 + Pyruvate + H+ + H2S | cytosol_0 | 4.4.1.15 | slpS | -
3-Mercaptopyruvate:cyanide sulfurtransferase | Sulfite + Mercaptopyruvate <-> Pyruvate + H2S2O3 | cytosol_0 | 2.8.1.2 | bioB | -
3-sulfolactate bisulfite-lyase | 3-Sulfolactate <-> Pyruvate + Sulfite | cytosol_0 | 4.4.1.24 | yqcK | -
O acetyl L homoserine acetate lyase L homocysteine forming | H2S2O3 + O-Acetyl-L-homoserine + trdrd -> Acetate + H+ + Sulfite + Homocysteine + trdox | cytosol_0 | - | metI | -
S-Adenosyl-L-methionine:L-homocysteine S-methyltransferase | S-Adenosyl-L-methionine + Homocysteine -> S-Adenosyl-homocysteine + L-Methionine + H+ | cytosol_0 | 2.1.1.10 | ybgG | -
S-Adenosyl-L-homocysteine homocysteinylribohydrolase | H2O + S-Adenosyl-homocysteine <-> Adenine + S-Ribosylhomocysteine | cytosol_0 | 3.2.2.9 | mtnN and mtnN | -
Methylthioadenosine methylthioribohydrolase | H2O + 5-Methylthioadenosine <-> Adenine + 5-Methylthio-D-ribose | cytosol_0 | 3.2.2.16, 3.2.2.9 | mtnN and mtnN | -
ATP:S5-methyl-5-thio-D-ribose 1-phosphotransferase | ATP + 5-Methylthio-D-ribose <-> ADP + H+ + methylthioribose-1-phosphate | cytosol_0 | 2.7.1.100 | mtnK | -
5-Methylthio-5-deoxy-D-ribose-1-phosphate ketol-isomerase | methylthioribose-1-phosphate <-> methylthioribulose-1-phosphate | cytosol_0 | 5.3.1.23 | mtnA | -
S-Methyl-5-thio-D-ribulose-1-phosphate hydro-lyase | methylthioribulose-1-phosphate -> H2O + 2,3-diketo5-methylthio-1-phosphopentane | cytosol_0 | 4.2.1.109 | mtnB | -
2 3 diketo 5 methylthiopentyl 1 phosphate keto enol isomerase | 2,3-diketo5-methylthio-1-phosphopentane <-> 2-Hydroxy-3-keto-5-methylthiopentenyl-1-phosphate | cytosol_0 | 3.1.3.77, 5.3.2.5 | mtnW | -
2 hydroxy 5 methylthio 3 oxopent 1 enyl phosphate phosphohydrolase | H2O + 2-Hydroxy-3-keto-5-methylthiopentenyl-1-phosphate -> Phosphate + 1,2-dihydroxy-3-keto-5-methylthiopentene | cytosol_0 | 3.1.3.77, 3.1.3.87 | mtnX | -
1 2 dihydroxy 5 methylthiopent 1 en 3 one oxygen oxidoreductase formate forming | O2 + 1,2-dihydroxy-3-keto-5-methylthiopentene -> Formate + 2 H+ + 4-methylthio 2-oxobutyrate | cytosol_0 | 1.13.11.54 | mtnD | -
2-keto-4-methylthiobutyrate transamination | L-Glutamate + 4-methylthio 2-oxobutyrate <-> 2-Oxoglutarate + L-Methionine | cytosol_0 | 2.6.1.5, 2.6.1.57 | mtnE or bacF | -
5 Methyltetrahydropteroyltri L glutamate L homocysteine S methyltransferase | Homocysteine + 5-Methyltetrahydropteroyltri-L-glutamate <-> L-Methionine + Tetrahydropteroyltri-L-glutamate | cytosol_0 | 2.1.1.14 | metE | -
ATP L methionine S adenosyltransferase | H2O + ATP + L-Methionine -> Phosphate + PPi + S-Adenosyl-L-methionine + H+ | cytosol_0 | 2.5.1.6 | metK | -
S-Adenosyl-L-methionine:DNA (cytosine-5-)-methyltransferase | S-Adenosyl-L-methionine + DNA cytosine -> S-Adenosyl-homocysteine + H+ + DNA 5-methylcytosine | cytosol_0 | 2.1.1.37 | yrrT | -
S-Adenosyl-L-homocysteine hydrolase | H2O + S-Adenosyl-homocysteine <-> Homocysteine + Adenosine | cytosol_0 | 3.3.1.1 | yddQ | -
5-Methyltetrahydrofolate:L-homocysteine S-methyltransferase | 5-Methyltetrahydrofolate + Homocysteine -> L-Methionine + Tetrahydrofolate | cytosol_0 | 2.1.1.13 | unknown gene | -
L-methionine:oxidized-thioredoxin S-oxidoreductase | H2O + L-Methionine + trdox <-> L-Methionine S-oxide + trdrd | cytosol_0 | 1.8.4.13, 1.8.4.14 | msrA | -
S adenosyl L methionine carboxy lyase 5 deoxy 5 adenosyl3 aminopropylmethylsulfonium forming | S-Adenosyl-L-methionine + H+ -> CO2 + S-Adenosylmethioninamine | cytosol_0 | 4.1.1.50 | speD | -
S-Adenosylmethioninamine:putrescine 3-aminopropyltransferase | Putrescine + S-Adenosylmethioninamine -> H+ + 5-Methylthioadenosine + Spermidine | cytosol_0 | 2.5.1.16 | speE | -
O acetyl L homoserine hydrogen sulfide S 3 amino 3 carboxypropyltransferase | H2S + O-Acetyl-L-homoserine -> Acetate + Homocysteine | cytosol_0 | 2.5.1.49, 4.2.99.10 | metI | -
Acetyl-CoA:L-homoserine O-acetyltransferase | Acetyl-CoA + L-Homoserine -> CoA + O-Acetyl-L-homoserine | cytosol_0 | 2.3.1.31 | argJ | -
3-Mercaptolactate:NAD+ oxidoreductase | NAD + 3-Mercaptolactate <-> NADH + H+ + Mercaptopyruvate | cytosol_0 | 1.1.1.27 | lctE | -
Succinyl-CoA:L-homoserine O-succinyltransferase | Succinyl-CoA + L-Homoserine -> CoA + O-Succinyl-L-homoserine | cytosol_0 | 2.3.1.46 | metAA | -
O Succinyl L homoserine succinate lyase deaminating 2 oxobutanoate forming | H2O + O-Succinyl-L-homoserine -> NH3 + Succinate + H+ + 2-Oxobutyrate | cytosol_0 | 2.5.1.48, 4.3.1.- | metI | -